AGORA2 Staphylococcus aureus M0077: Transport, extracellular (part 1 of 2)
Organism: Staphylococcus aureus M0077
190 reactions and 145 genes.

reaction | equation | compartment | EC | gene rule | PMID
2-Oxobutanoate transport via proton symport, reversible | 2-Oxobutanoate [extracellular space] + H+ [extracellular space] ⇌ 2-Oxobutanoate [cytosol] + H+ [cytosol] | several | - | - | -
Acetaldehyde Reversible Transport | Acetaldehyde [extracellular space] ⇌ Acetaldehyde [cytosol] | several | - | - | -
N-Acetyl-D-glucosamine transport via PEP:Pyr PTS | N-acetyl-D-glucosamine [extracellular space] + Phosphoenolpyruvate [cytosol] → N-acetyl-D-glucosamine 6-phosphate(2-) [cytosol] + Pyruvate [cytosol] | several | 2.7.1.69 | (UG1_RS15285 or UG1_RS08070) and (UG1_RS08070 or UG1_RS15285) and UG1_RS11895 and unknown gene | -
N-acetylneuraminic acid uptake via ABC transporter | N-acetylneuraminate [extracellular space] + ATP [cytosol] + H2O [cytosol] → N-acetylneuraminate [cytosol] + ADP [cytosol] + H+ [cytosol] + phosphate [cytosol] | several | - | - | -
R acetoin diffusion | (R)-Acetoin [extracellular space] ⇌ (R)-Acetoin [cytosol] | several | - | - | -
acetate transporter | Acetate [extracellular space] ⇌ Acetate [cytosol] | several | - | - | -
Adenosine Transport Cnt3 | Adenosine [extracellular space] + H+ [extracellular space] ⇌ Adenosine [cytosol] + H+ [cytosol] | several | - | UG1_RS09230 | -
2-oxoglutarate reversible transport via symport | 2-Oxoglutarate [extracellular space] + H+ [extracellular space] ⇌ 2-Oxoglutarate [cytosol] + H+ [cytosol] | several | - | UG1_RS06745 | -
L-alanyl-L-aspartate transport via ABC system | L-alanyl-L-aspartate [extracellular space] + ATP [cytosol] + H2O [cytosol] → ADP [cytosol] + L-alanyl-L-aspartate [cytosol] + H+ [cytosol] + phosphate [cytosol] | several | - | (UG1_RS11440 or UG1_RS11455) or (UG1_RS11465 or UG1_RS11430) or (UG1_RS11435 or UG1_RS11450) or UG1_RS05630 or (UG1_RS11445 or UG1_RS07930) | -
L-alanyl-L-glutamine transport via ABC system | L-alanyl-L-glutamine [extracellular space] + ATP [cytosol] + H2O [cytosol] → ADP [cytosol] + L-alanyl-L-glutamine [cytosol] + H+ [cytosol] + phosphate [cytosol] | several | - | (UG1_RS11440 or UG1_RS11455) or (UG1_RS11430 or UG1_RS11465) or (UG1_RS11450 or UG1_RS11435) or UG1_RS05630 or (UG1_RS07930 or UG1_RS11445) | -
L-alanyl-L-glutamate transport via ABC system | L-alanyl-L-glutamate [extracellular space] + ATP [cytosol] + H2O [cytosol] → ADP [cytosol] + L-alanyl-L-glutamate [cytosol] + H+ [cytosol] + phosphate [cytosol] | several | - | (UG1_RS11440 or UG1_RS11455) or (UG1_RS11465 or UG1_RS11430) or (UG1_RS11435 or UG1_RS11450) or UG1_RS05630 or (UG1_RS11445 or UG1_RS07930) | -
L-alanylglycine transport via ABC system | L-alanylglycine [extracellular space] + ATP [cytosol] + H2O [cytosol] → ADP [cytosol] + L-alanylglycine [cytosol] + H+ [cytosol] + phosphate [cytosol] | several | - | (UG1_RS11455 or UG1_RS11440) or (UG1_RS11465 or UG1_RS11430) or (UG1_RS11450 or UG1_RS11435) or UG1_RS05630 or (UG1_RS07930 or UG1_RS11445) | -
L-alanyl-L-histidine transport via ABC system | L-alanyl-L-histidine [extracellular space] + ATP [cytosol] + H2O [cytosol] → ADP [cytosol] + L-alanyl-L-histidine [cytosol] + H+ [cytosol] + phosphate [cytosol] | several | - | (UG1_RS11455 or UG1_RS11440) or (UG1_RS11465 or UG1_RS11430) or (UG1_RS11450 or UG1_RS11435) or UG1_RS05630 or (UG1_RS07930 or UG1_RS11445) | -
L-alanyl-L-leucine transport via ABC system | L-alanyl-L-leucine [extracellular space] + ATP [cytosol] + H2O [cytosol] → ADP [cytosol] + L-alanyl-L-leucine [cytosol] + H+ [cytosol] + phosphate [cytosol] | several | - | (UG1_RS11440 or UG1_RS11455) or (UG1_RS11465 or UG1_RS11430) or (UG1_RS11450 or UG1_RS11435) or UG1_RS05630 or (UG1_RS07930 or UG1_RS11445) | -
Transport of Alanine via Pat4 | L-alanine [extracellular space] ⇌ L-alanine [cytosol] | several | - | 1158509.3.272.peg or 1158509.3.2229.peg | -
L-alanyl-L-threonine transport via ABC system | L-alanyl-L-threonine [extracellular space] + ATP [cytosol] + H2O [cytosol] → ADP [cytosol] + L-alanyl-L-threonine [cytosol] + H+ [cytosol] + phosphate [cytosol] | several | - | (UG1_RS11455 or UG1_RS11440) or (UG1_RS11465 or UG1_RS11430) or (UG1_RS11435 or UG1_RS11450) or UG1_RS05630 or (UG1_RS11445 or UG1_RS07930) | -
L-alanine transport in via proton symport | L-alanine [extracellular space] + H+ [extracellular space] → L-alanine [cytosol] + H+ [cytosol] | several | - | UG1_RS13250 | -
Alanine-Sodium Symporter | L-alanine [extracellular space] + Sodium [extracellular space] → L-alanine [cytosol] + Sodium [cytosol] | several | - | UG1_RS11550 | -
arbutin transport via PEP:Pyr PTS | Arbutin [extracellular space] + Phosphoenolpyruvate [cytosol] → Arbutin 6-phosphate [cytosol] + Pyruvate [cytosol] | several | - | unknown genes and UG1_RS11895 and unknown genes | -
L-arabinose transport via ABC system | L-arabinose [extracellular space] + ATP [cytosol] + H2O [cytosol] → ADP [cytosol] + L-arabinose [cytosol] + H+ [cytosol] + phosphate [cytosol] | several | 3.6.3.17 | UG1_RS07815 | -
L-arginine transport via ABC system | L-arginine [extracellular space] + ATP [cytosol] + H2O [cytosol] → ADP [cytosol] + L-arginine [cytosol] + H+ [cytosol] + phosphate [cytosol] | several | 3.6.3.21 | 1158509.3.2387_30.peg | -
Y+Lat2 Utilized Transport | L-arginine [extracellular space] + Ornithine [cytosol] ⇌ L-arginine [cytosol] + Ornithine [extracellular space] | several | - | 1158509.3.1651.peg or 1158509.3.463.peg or 1158509.3.601.peg | -
arsenobetaine transport in via ABC system | Arsenobetaine [extracellular space] + ATP [cytosol] + H2O [cytosol] → ADP [cytosol] + Arsenobetaine [cytosol] + H+ [cytosol] + phosphate [cytosol] | several | - | unknown genes and UG1_RS10220 | -
arsenobetaine transport in via proton symport | Arsenobetaine [extracellular space] + H+ [extracellular space] ⇌ Arsenobetaine [cytosol] + H+ [cytosol] | several | - | UG1_RS13215 or UG1_RS04270 | -
arsenite transport via diffusion | arsenite [extracellular space] ⇌ arsenite [cytosol] | several | - | UG1_RS15505 | -
Arsenate transport via permease | arsenate [extracellular space] ⇌ arsenate [cytosol] | several | - | UG1_RS15505 | -
L-aspartate reversible transport via proton symport | L-aspartate [extracellular space] + H+ [extracellular space] ⇌ L-aspartate [cytosol] + H+ [cytosol] | several | - | UG1_RS05220 | -
Biotin transport via ABC system | ATP [cytosol] + Biotin [extracellular space] + H2O [cytosol] → ADP [cytosol] + Biotin [cytosol] + H+ [cytosol] + phosphate [cytosol] | several | - | - | -
Benzamide transport via proton symport | Benzamide [extracellular space] + H+ [extracellular space] ⇌ Benzamide [cytosol] + H+ [cytosol] | several | - | - | -
beta-glucuronidase reaction product export Benzoate | benzoate [cytosol] → benzoate [extracellular space] | several | - | - | -
Calcium transport via proton antiport, irreversible | calcium(2+) [extracellular space] + H+ [cytosol] → calcium(2+) [cytosol] + H+ [extracellular space] | several | - | - | -
cadmium transport out via ABC system | ATP [cytosol] + Cadmium [cytosol] + H2O [cytosol] → ADP [cytosol] + Cadmium [extracellular space] + H+ [cytosol] + phosphate [cytosol] | several | 3.6.3.3, 3.6.3.46 | UG1_RS06070 | -
L-cysteinylglycine transport via ABC system | ATP [cytosol] + L-cysteinylglycine [extracellular space] + H2O [cytosol] → ADP [cytosol] + L-cysteinylglycine [cytosol] + H+ [cytosol] + phosphate [cytosol] | several | - | (UG1_RS11440 or UG1_RS11455) or (UG1_RS11430 or UG1_RS11465) or (UG1_RS11450 or UG1_RS11435) or UG1_RS05630 or (UG1_RS07930 or UG1_RS11445) | -
choline transport via ABC system | ATP [cytosol] + Choline [extracellular space] + H2O [cytosol] → ADP [cytosol] + Choline [cytosol] + H+ [cytosol] + phosphate [cytosol] | several | - | (UG1_RS05540 and UG1_RS05525 and UG1_RS05535 and UG1_RS05530) or UG1_RS10225 | -
choline transport via proton symport, reversible | Choline [extracellular space] + H+ [extracellular space] ⇌ Choline [cytosol] + H+ [cytosol] | several | - | UG1_RS06350 | -
Choline ABC transport | ATP [cytosol] + Choline sulfate [extracellular space] + H2O [cytosol] → ADP [cytosol] + Choline sulfate [cytosol] + H+ [cytosol] + phosphate [cytosol] | several | - | UG1_RS05530 and UG1_RS05535 and UG1_RS05525 and UG1_RS05540 | -
CO2 Transporter via Diffusion | CO2 [extracellular space] ⇌ CO2 [cytosol] | several | - | - | -
cobalt transport in/out via permease (no H+) | Co2+ [cytosol] ⇌ Co2+ [extracellular space] | several | - | UG1_RS05190 or UG1_RS05040 | -
L-carnitine transport via ABC system | ATP [cytosol] + L-Carnitine [extracellular space] + H2O [cytosol] → ADP [cytosol] + L-Carnitine [cytosol] + H+ [cytosol] + phosphate [cytosol] | several | - | UG1_RS05525 and UG1_RS05540 and UG1_RS05530 and UG1_RS05535 | -
Crotono-betaine ABC transport | ATP [cytosol] + crotonobetaine [extracellular space] + H2O [cytosol] → ADP [cytosol] + crotonobetaine [cytosol] + H+ [cytosol] + phosphate [cytosol] | several | - | unknown genes and UG1_RS10220 | -
L-cysteine transport via ABC system | ATP [cytosol] + L-cysteine [extracellular space] + H2O [cytosol] → ADP [cytosol] + L-cysteine [cytosol] + H+ [cytosol] + phosphate [cytosol] | several | 3.6.3.21 | UG1_RS05370 | -
cytidine transport in via proton symport | Cytidine [extracellular space] + H+ [extracellular space] → Cytidine [cytosol] + H+ [cytosol] | several | - | UG1_RS09230 | -
Cytidine Transport in via Sodium Symport | Cytidine [extracellular space] + Sodium [extracellular space] → Cytidine [cytosol] + Sodium [cytosol] | several | - | UG1_RS08295 | -
diacetyl transport out via proton antiport | Diacetyl [cytosol] + H+ [extracellular space] → Diacetyl [extracellular space] + H+ [cytosol] | several | - | - | -
deoxyadenosine transport in via proton symport reversible | 2-deoxyadenosine [extracellular space] + H+ [extracellular space] ⇌ 2-deoxyadenosine [cytosol] + H+ [cytosol] | several | - | unknown gene and UG1_RS09230 | -
D-Alanine Transport via Proton Symport | D-alanine [extracellular space] + H+ [extracellular space] ⇌ D-alanine [cytosol] + H+ [cytosol] | several | - | (UG1_RS05490 or UG1_RS15140) or UG1_RS13250 or (unknown gene and (UG1_RS15140 or UG1_RS05490)) | -
deoxycytidine transport in via proton symport reversible | Deoxycytidine [extracellular space] + H+ [extracellular space] ⇌ Deoxycytidine [cytosol] + H+ [cytosol] | several | - | UG1_RS09230 | -
Gemcitabine (2,2-difluorodeoxycytidine) Purine nucleoside ABC transporter | ATP [cytosol] + Gemcitabine [extracellular space] + H2O [cytosol] → ADP [cytosol] + Gemcitabine [cytosol] + H+ [cytosol] + phosphate [cytosol] | several | - | - | -
2,2-Difluorodeoxyuridine export | 2,2-Difluorodeoxyuridine [cytosol] → 2,2-Difluorodeoxyuridine [extracellular space] | several | - | - | -
deoxyguanosine transport in via proton symport | Deoxyguanosine [extracellular space] + H+ [extracellular space] → Deoxyguanosine [cytosol] + H+ [cytosol] | several | - | UG1_RS09230 | -
deoxyinosine transport in via proton symport | Deoxyinosine [extracellular space] + H+ [extracellular space] → Deoxyinosine [cytosol] + H+ [cytosol] | several | - | UG1_RS09230 | -
Deoxyribose transport via ABC system | ATP [cytosol] + 2-deoxy-D-ribose [extracellular space] + H2O [cytosol] → ADP [cytosol] + 2-deoxy-D-ribose [cytosol] + H+ [cytosol] + phosphate [cytosol] | several | - | unknown gene and UG1_RS08090 and unknown genes | -
d_Serine transport via proton symport | H+ [extracellular space] + D-serine [extracellular space] ⇌ H+ [cytosol] + D-serine [cytosol] | several | - | UG1_RS15140 or UG1_RS05490 | -
deoxyuridine transport in via proton symport | Deoxyuridine [extracellular space] + H+ [extracellular space] → Deoxyuridine [cytosol] + H+ [cytosol] | several | - | UG1_RS09230 | -
D-Lactate Transport via Proton Symport | H+ [extracellular space] + D-lactate [extracellular space] ⇌ H+ [cytosol] + D-lactate [cytosol] | several | - | - | -
ethanol reversible transport via proton symport | Ethanol [extracellular space] + H+ [extracellular space] ⇌ Ethanol [cytosol] + H+ [cytosol] | several | - | - | -
Fucose 1-phosphate transport via phosphate antiport | L-Fucose 1-phosphate [extracellular space] + 2 phosphate [cytosol] ⇌ L-Fucose 1-phosphate [cytosol] + 2 phosphate [extracellular space] | several | - | UG1_RS07855 | -
iron (II) transport via ABC system | ATP [cytosol] + Fe2+ [extracellular space] + H2O [cytosol] → ADP [cytosol] + Fe2+ [cytosol] + H+ [cytosol] + phosphate [cytosol] | several | - | UG1_RS06195 or UG1_RS06035 | -
iron (III) transport via ABC system | ATP [cytosol] + Fe3+ [extracellular space] + H2O [cytosol] → ADP [cytosol] + Fe3+ [cytosol] + H+ [cytosol] + phosphate [cytosol] | several | 3.6.3.30 | - | -
iron III transport | Fe3+ [extracellular space] → Fe3+ [cytosol] | several | - | UG1_RS08445 and UG1_RS08440 | -
Ferrichrome transport via ABC module | ATP [cytosol] + Ferrichrome [extracellular space] + H2O [cytosol] → ADP [cytosol] + Ferrichrome [cytosol] + H+ [cytosol] + phosphate [cytosol] | several | - | (UG1_RS10285 and UG1_RS10280 and (UG1_RS10275 or UG1_RS10270)) or unknown genes and UG1_RS09855) or (UG1_RS04225 and UG1_RS04220) or (UG1_RS07330 or UG1_RS11670 or UG1_RS04230) | -
iron (III) dicitrate transport via ABC system | ATP [cytosol] + 2 Citrate [extracellular space] + Fe3+ [extracellular space] + H2O [cytosol] → ADP [cytosol] + 2 Citrate [cytosol] + Fe3+ [cytosol] + H+ [cytosol] + phosphate [cytosol] | several | - | UG1_RS09670 | -
Folate Transport by ABCa11 | ATP [cytosol] + Folate [cytosol] + H2O [cytosol] → ADP [cytosol] + Folate [extracellular space] + H+ [cytosol] + phosphate [cytosol] | several | - | 1158509.3.58_27.peg | -
formate transport in via proton symport | Formate [extracellular space] + H+ [extracellular space] ⇌ Formate [cytosol] + H+ [cytosol] | several | - | UG1_RS08260 or UG1_RS05315 | -
D-fructose transport via PEP:Pyr PTS | D-Fructose [extracellular space] + Phosphoenolpyruvate [cytosol] → D-Fructose 1-phosphate [cytosol] + Pyruvate [cytosol] | several | - | UG1_RS10115 and UG1_RS10115 and UG1_RS11895 and UG1_RS10115 and unknown gene | -
Glucose-6-phosphate transport via phosphate antiport | D-Glucose 6-phosphate [extracellular space] + 2 phosphate [cytosol] → D-Glucose 6-phosphate [cytosol] + 2 phosphate [extracellular space] | several | - | UG1_RS07855 | -
Galactitol transport via PEP:Pyr PTS | galactitol [extracellular space] + Phosphoenolpyruvate [cytosol] → Galactitol 1-phosphate [cytosol] + Pyruvate [cytosol] | several | - | UG1_RS11895 and UG1_RS07980 and UG1_RS07975 and unknown gene and UG1_RS07970 | -
D-galactose transport via ABC system | ATP [cytosol] + D-Galactose [extracellular space] + H2O [cytosol] → ADP [cytosol] + D-Galactose [cytosol] + H+ [cytosol] + phosphate [cytosol] | several | 3.6.3.17 | - | -
D-glucosamine transport via PEP:Pyr PTS | D-Glucosamine [extracellular space] + Phosphoenolpyruvate [cytosol] → D-Glucosamine 6-phosphate [cytosol] + Pyruvate [cytosol] | several | - | unknown gene and UG1_RS11895 | -
gbbtn[c] ABC transport | ATP [cytosol] + gamma-butyrobetaine [extracellular space] + H2O [cytosol] → ADP [cytosol] + gamma-butyrobetaine [cytosol] + H+ [cytosol] + phosphate [cytosol] | several | - | unknown gene and UG1_RS10220 and unknown gene | -
D-gluconate transport via proton symport, reversible | D-gluconate [extracellular space] + H+ [extracellular space] ⇌ D-gluconate [cytosol] + H+ [cytosol] | several | - | UG1_RS05805 | -
D-glucose transport via ABC system | ATP [cytosol] + D-glucose [extracellular space] + H2O [cytosol] → ADP [cytosol] + D-glucose [cytosol] + H+ [cytosol] + phosphate [cytosol] | several | 3.6.3.17 | UG1_RS07815 | -
D-glucose transport via PEP:Pyr PTS | D-glucose [extracellular space] + Phosphoenolpyruvate [cytosol] → D-Glucose 6-phosphate [cytosol] + Pyruvate [cytosol] | several | - | ((UG1_RS05975 or UG1_RS07695) and (UG1_RS13570 or UG1_RS07695 or UG1_RS05975) and (UG1_RS07695 or UG1_RS05975)) or (UG1_RS11895 and (UG1_RS13570 or UG1_RS07695 or UG1_RS05975) and (UG1_RS05975 or UG1_RS07695) and (UG1_RS07695 or UG1_RS05975) and unknown gene) or (UG1_RS07955 and UG1_RS07955) | -
L-glutamine transport via ABC system | ATP [cytosol] + L-glutamine [extracellular space] + H2O [cytosol] → ADP [cytosol] + L-glutamine [cytosol] + H+ [cytosol] + phosphate [cytosol] | several | 3.6.3.21 | 1158509.3.2386_24.peg | -
L-glutamate transport via ABC system | ATP [cytosol] + L-glutamate [extracellular space] + H2O [cytosol] → ADP [cytosol] + L-glutamate [cytosol] + H+ [cytosol] + phosphate [cytosol] | several | 3.6.3.21 | UG1_RS15950 | -
L-glutamate transport via proton symport, reversible | L-glutamate [extracellular space] + H+ [extracellular space] ⇌ L-glutamate [cytosol] + H+ [cytosol] | several | - | UG1_RS05220 | -
Glycyl-L-asparagine transport via ABC system | ATP [cytosol] + Glycyl-L-asparagine [extracellular space] + H2O [cytosol] → ADP [cytosol] + Glycyl-L-asparagine [cytosol] + H+ [cytosol] + phosphate [cytosol] | several | - | (UG1_RS11455 or UG1_RS11440) or (UG1_RS11465 or UG1_RS11430) or (UG1_RS11435 or UG1_RS11450) or UG1_RS05630 or (UG1_RS11445 or UG1_RS07930) | -
Glycyl-L-aspartate transport via ABC system | ATP [cytosol] + Glycyl-L-aspartate [extracellular space] + H2O [cytosol] → ADP [cytosol] + Glycyl-L-aspartate [cytosol] + H+ [cytosol] + phosphate [cytosol] | several | - | (UG1_RS11455 or UG1_RS11440) or (UG1_RS11465 or UG1_RS11430) or (UG1_RS11435 or UG1_RS11450) or UG1_RS05630 or (UG1_RS07930 or UG1_RS11445) | -
Glycine betaine transport via ABC system | ATP [cytosol] + glycine betaine [extracellular space] + H2O [cytosol] → ADP [cytosol] + glycine betaine [cytosol] + H+ [cytosol] + phosphate [cytosol] | several | - | (unknown gene and UG1_RS10220 and unknown gene) or UG1_RS10220 | -
Glycine betaine transport via proton symport, reversible | glycine betaine [extracellular space] + H+ [extracellular space] ⇌ glycine betaine [cytosol] + H+ [cytosol] | several | - | UG1_RS04270 or UG1_RS13215 | -
glycerol-3-phosphate transport in via proton symport irreversible | Glycerol 3-phosphate [extracellular space] + H+ [extracellular space] → Glycerol 3-phosphate [cytosol] + H+ [cytosol] | several | - | UG1_RS08410 | -
Gly-Cys ABC transporter | ATP [cytosol] + Gly-Cys [extracellular space] + H2O [cytosol] → ADP [cytosol] + Gly-Cys [cytosol] + H+ [cytosol] + phosphate [cytosol] | several | - | (UG1_RS11455 or UG1_RS11440) or (UG1_RS11465 or UG1_RS11430) or (UG1_RS11450 or UG1_RS11435) or UG1_RS05630 or (UG1_RS11445 or UG1_RS07930) | -
Glycerol Transport via Channel | Glycerol [cytosol] ⇌ Glycerol [extracellular space] | several | - | UG1_RS12965 | -
Glycyl-L-glutamine transport via ABC system | ATP [cytosol] + Glycyl-L-glutamine [extracellular space] + H2O [cytosol] → ADP [cytosol] + Glycyl-L-glutamine [cytosol] + H+ [cytosol] + phosphate [cytosol] | several | - | (UG1_RS11440 or UG1_RS11455) or (UG1_RS11465 or UG1_RS11430) or (UG1_RS11450 or UG1_RS11435) or UG1_RS05630 or (UG1_RS07930 or UG1_RS11445) | -
Glycyl-L-glutamate transport via ABC system | ATP [cytosol] + Glycyl-L-glutamate [extracellular space] + H2O [cytosol] → ADP [cytosol] + Glycyl-L-glutamate [cytosol] + H+ [cytosol] + phosphate [cytosol] | several | - | (UG1_RS11440 or UG1_RS11455) or (UG1_RS11430 or UG1_RS11465) or (UG1_RS11435 or UG1_RS11450) or UG1_RS05630 or (UG1_RS11445 or UG1_RS07930) | -
Transport of Glycylleucine by the Apical Pept1 Amino Acid Transporters | Glycylleucine [extracellular space] + H+ [extracellular space] → Glycylleucine [cytosol] + H+ [cytosol] | several | - | (UG1_RS11455 or UG1_RS11440) or (UG1_RS11465 or UG1_RS11430) or (UG1_RS11450 or UG1_RS11435) or UG1_RS05630 or (UG1_RS11445 or UG1_RS07930) | -
Glycyl-L-methionine transport via ABC system | ATP [cytosol] + Glycyl-L-methionine [extracellular space] + H2O [cytosol] → ADP [cytosol] + Glycyl-L-methionine [cytosol] + H+ [cytosol] + phosphate [cytosol] | several | - | (UG1_RS11440 or UG1_RS11455) or (UG1_RS11430 or UG1_RS11465) or (UG1_RS11435 or UG1_RS11450) or UG1_RS05630 or (UG1_RS11445 or UG1_RS07930) | -
Glycyl-L-phenylalanine transport via ABC system | ATP [cytosol] + Glycylphenylalanine [extracellular space] + H2O [cytosol] → ADP [cytosol] + Glycylphenylalanine [cytosol] + H+ [cytosol] + phosphate [cytosol] | several | - | (UG1_RS11455 or UG1_RS11440) or (UG1_RS11430 or UG1_RS11465) or (UG1_RS11450 or UG1_RS11435) or UG1_RS05630 or (UG1_RS07930 or UG1_RS11445) | -